AGORA2 Bradyrhizobium yuanmingense CCBAU 35157: Fatty acid synthesis (part 2 of 2)
Organism: Bradyrhizobium yuanmingense CCBAU 35157
157 reactions and 88 genes.

- 2-Methylprop-2-enoyl-CoA + H2O -> (S)-3-Hydroxyisobutyryl-CoA in the cytosol. 3-hydroxyacyl-CoA dehydratase (3-hydroxyisobutyryl-CoA) (EC 4.2.1.17), encoded by (IC46_RS35110 or IC46_RS07525 or IC46_RS15590) or (IC46_RS05600 or IC46_RS04625 or IC46_RS33250 or IC46_RS13230 or IC46_RS02575 or IC46_RS18540 or IC46_RS27195 or IC46_RS01480 or IC46_RS37260 or IC46_RS10365 or IC46_RS20400 or IC46_RS18390 or IC46_RS32855 or IC46_RS31235 or IC46_RS18360 or IC46_RS20385 or IC46_RS33260 or IC46_RS37245 or IC46_RS01220 or IC46_RS06235 or IC46_RS27160 or IC46_RS23940).
- (R)-3-hydroxybutanoyl-CoA(4-) <-> crotonoyl-CoA(4-) + H2O in the cytosol. 3-hydroxyacyl-CoA ((R)-3-hydroxybutanoyl-CoA) (EC 4.2.1.55), encoded by IC46_RS04730.
- (S)-3-hydroxybutanoyl-CoA(4-) <-> crotonoyl-CoA(4-) + H2O in the cytosol. 3-hydroxyacyl-CoA dehydratase (3-hydroxybutanoyl-CoA) (EC 4.2.1.17), encoded by IC46_RS01480 or IC46_RS18540 or IC46_RS27195 or IC46_RS37260 or IC46_RS13230 or IC46_RS02575 or IC46_RS04625 or IC46_RS33250 or IC46_RS05600 or IC46_RS27160 or IC46_RS06235 or IC46_RS37245 or IC46_RS01220 or IC46_RS23940 or IC46_RS33260 or IC46_RS20385 or IC46_RS18360 or IC46_RS18390 or IC46_RS20400 or IC46_RS10365 or IC46_RS31235 or IC46_RS32855.
- 2-methylcrotonoyl-CoA(4-) + H2O <-> (2S,3S)-3-hydroxy-2-methylbutanoyl-CoA(4-) in the cytosol. 2-Methylprop-2-enoyl-CoA (2-Methylbut-2-enoyl-CoA) (EC 4.2.1.17), encoded by (IC46_RS01480 or IC46_RS18540 or IC46_RS27195 or IC46_RS37260 or IC46_RS13230 or IC46_RS02575 or IC46_RS04625 or IC46_RS33250 or IC46_RS05600 or IC46_RS27160 or IC46_RS37245 or IC46_RS01220 or IC46_RS06235 or IC46_RS23940 or IC46_RS33260 or IC46_RS20385 or IC46_RS18360 or IC46_RS18390 or IC46_RS20400 or IC46_RS10365 or IC46_RS32855 or IC46_RS31235) or IC46_RS00245.
- (2S,3S)-3-hydroxy-2-methylbutanoyl-CoA(4-) + NAD+ <-> 2-methylacetoacetyl-CoA(4-) + H+ + NADH in the cytosol. 3-hydroxyacyl-CoA dehydrogenase (2-Methylacetoacetyl-CoA) (EC 1.1.1.35), encoded by IC46_RS00245 and (IC46_RS27195 or IC46_RS26935 or IC46_RS16560 or IC46_RS02575 or IC46_RS00660 or IC46_RS00245 or IC46_RS27105 or IC46_RS31235 or IC46_RS27225).
- ATP + CoA + tetradecanoate (n-C14:0) -> AMP + Diphosphate + Tetradecanoyl-CoA (n-C14:0CoA) in the cytosol. Fatty-Acid- Coenzyme A Ligase (Tetradecanoate) (EC 6.2.1.3), encoded by IC46_RS26955 or IC46_RS10060 or IC46_RS02580 or IC46_RS26930 or IC46_RS30100 or IC46_RS20380 or IC46_RS09000 or IC46_RS07125 or IC46_RS01850 or IC46_RS00755 or IC46_RS27165 or IC46_RS21560 or IC46_RS08730 or IC46_RS17865 or IC46_RS30260 or IC46_RS30315 or IC46_RS01910 or IC46_RS16015 or IC46_RS28310 or IC46_RS02090 or IC46_RS02010 or IC46_RS28885 or IC46_RS01370 or IC46_RS15995 or IC46_RS10140 or IC46_RS33120 or IC46_RS14270 or IC46_RS07815 or IC46_RS35945 or IC46_RS33205 or IC46_RS01060.
- ATP + CoA + Hexadecanoate (n-C16:0) -> AMP + Palmitoyl-CoA (n-C16:0CoA) + Diphosphate in the cytosol. C160 Fatty Acid Activation (EC 6.2.1.3), encoded by IC46_RS08730 or IC46_RS27165 or IC46_RS21560 or IC46_RS00755 or IC46_RS01850 or IC46_RS07125 or IC46_RS20380 or IC46_RS30100 or IC46_RS09000 or IC46_RS26930 or IC46_RS26955 or IC46_RS10060 or IC46_RS02580 or IC46_RS33205 or IC46_RS01060 or IC46_RS35945 or IC46_RS10140 or IC46_RS33120 or IC46_RS07815 or IC46_RS14270 or IC46_RS01370 or IC46_RS15995 or IC46_RS02090 or IC46_RS28310 or IC46_RS02010 or IC46_RS28885 or IC46_RS01910 or IC46_RS16015 or IC46_RS30260 or IC46_RS30315 or IC46_RS17865.
- ATP + CoA + Hexadecenoate (n-C16:1) <-> AMP + Hexadecenoyl-CoA (n-C16:1CoA) + Diphosphate in the cytosol. Fatty-Acid- Coenzyme A Ligase (Hexadecenoate), encoded by IC46_RS26955 or IC46_RS10060 or IC46_RS02580 or IC46_RS26930 or IC46_RS30100 or IC46_RS20380 or IC46_RS09000 or IC46_RS07125 or IC46_RS01850 or IC46_RS27165 or IC46_RS00755 or IC46_RS21560 or IC46_RS08730 or IC46_RS17865 or IC46_RS30260 or IC46_RS30315 or IC46_RS01910 or IC46_RS16015 or IC46_RS28310 or IC46_RS02090 or IC46_RS02010 or IC46_RS28885 or IC46_RS01370 or IC46_RS15995 or IC46_RS10140 or IC46_RS33120 or IC46_RS14270 or IC46_RS07815 or IC46_RS35945 or IC46_RS33205 or IC46_RS01060.
- ATP + CoA + octadecanoate (n-C18:0) -> AMP + Diphosphate + Stearoyl-CoA (n-C18:0CoA) in the cytosol. C180 Fatty Acid Activation (EC 6.2.1.3), encoded by IC46_RS01060 or IC46_RS33205 or IC46_RS35945 or IC46_RS07815 or IC46_RS33120 or IC46_RS14270 or IC46_RS10140 or IC46_RS15995 or IC46_RS01370 or IC46_RS28885 or IC46_RS02090 or IC46_RS28310 or IC46_RS02010 or IC46_RS16015 or IC46_RS01910 or IC46_RS30315 or IC46_RS30260 or IC46_RS17865 or IC46_RS08730 or IC46_RS27165 or IC46_RS21560 or IC46_RS00755 or IC46_RS01850 or IC46_RS07125 or IC46_RS30100 or IC46_RS09000 or IC46_RS20380 or IC46_RS26930 or IC46_RS02580 or IC46_RS10060 or IC46_RS26955.
- ATP + CoA + octadecenoate (n-C18:1) -> AMP + Octadecenoyl-CoA (n-C18:1CoA) + Diphosphate in the cytosol. C181 Fatty Acid Activation (EC 6.2.1.3), encoded by IC46_RS30100 or IC46_RS20380 or IC46_RS09000 or IC46_RS07125 or IC46_RS26955 or IC46_RS10060 or IC46_RS02580 or IC46_RS26930 or IC46_RS08730 or IC46_RS01850 or IC46_RS00755 or IC46_RS27165 or IC46_RS21560 or IC46_RS01910 or IC46_RS16015 or IC46_RS28310 or IC46_RS02090 or IC46_RS02010 or IC46_RS28885 or IC46_RS17865 or IC46_RS30260 or IC46_RS30315 or IC46_RS35945 or IC46_RS33205 or IC46_RS01060 or IC46_RS15995 or IC46_RS01370 or IC46_RS10140 or IC46_RS33120 or IC46_RS14270 or IC46_RS07815.
- ATP + CoA + Fatty acid (Anteiso-C15:0) <-> fa4coa,Anteiso-C15:0 CoA Anteisopentadecanoyl-CoA + AMP + Diphosphate in the cytosol. fatty-acid--CoA ligase (ANTEISO15) (EC 6.2.1.3), encoded by IC46_RS30260 or IC46_RS30315 or IC46_RS17865 or IC46_RS28310 or IC46_RS02090 or IC46_RS02010 or IC46_RS28885 or IC46_RS01910 or IC46_RS16015 or IC46_RS10140 or IC46_RS33120 or IC46_RS14270 or IC46_RS07815 or IC46_RS01370 or IC46_RS15995 or IC46_RS33205 or IC46_RS01060 or IC46_RS35945 or IC46_RS26930 or IC46_RS26955 or IC46_RS02580 or IC46_RS10060 or IC46_RS07125 or IC46_RS09000 or IC46_RS30100 or IC46_RS20380 or IC46_RS21560 or IC46_RS27165 or IC46_RS00755 or IC46_RS01850 or IC46_RS08730.
- ATP + CoA + Fatty acid (Anteiso-C17:0) <-> fa12coa,Anteiso-C17:0 CoA Anteisoheptadecanoyl-CoA + AMP + Diphosphate in the cytosol. fatty-acid--CoA ligase (ANTEISO17) (EC 6.2.1.3), encoded by IC46_RS15995 or IC46_RS01370 or IC46_RS33120 or IC46_RS14270 or IC46_RS07815 or IC46_RS10140 or IC46_RS35945 or IC46_RS01060 or IC46_RS33205 or IC46_RS17865 or IC46_RS30315 or IC46_RS30260 or IC46_RS16015 or IC46_RS01910 or IC46_RS28885 or IC46_RS02010 or IC46_RS28310 or IC46_RS02090 or IC46_RS01850 or IC46_RS21560 or IC46_RS27165 or IC46_RS00755 or IC46_RS08730 or IC46_RS10060 or IC46_RS02580 or IC46_RS26955 or IC46_RS26930 or IC46_RS20380 or IC46_RS30100 or IC46_RS09000 or IC46_RS07125.
- ATP + CoA + Fatty acid (Iso-C14:0) <-> AMP + fa1coa,Iso-C14:0 CoA Isotetradecanoyl-CoA + Diphosphate in the cytosol. fatty-acid--CoA ligase (ISO14) (EC 6.2.1.3), encoded by IC46_RS08730 or IC46_RS27165 or IC46_RS00755 or IC46_RS21560 or IC46_RS01850 or IC46_RS07125 or IC46_RS20380 or IC46_RS30100 or IC46_RS09000 or IC46_RS26930 or IC46_RS26955 or IC46_RS10060 or IC46_RS02580 or IC46_RS33205 or IC46_RS01060 or IC46_RS35945 or IC46_RS10140 or IC46_RS33120 or IC46_RS14270 or IC46_RS07815 or IC46_RS15995 or IC46_RS01370 or IC46_RS02090 or IC46_RS28310 or IC46_RS02010 or IC46_RS28885 or IC46_RS01910 or IC46_RS16015 or IC46_RS30260 or IC46_RS30315 or IC46_RS17865.
- ATP + CoA + Fatty acid (Iso-C15:0) <-> AMP + fa3coa,Iso-C15:0 CoA Isopentadecanoyl-CoA + Diphosphate in the cytosol. fatty-acid--CoA ligase (ISO15) (EC 6.2.1.3), encoded by IC46_RS28310 or IC46_RS02090 or IC46_RS02010 or IC46_RS28885 or IC46_RS01910 or IC46_RS16015 or IC46_RS30260 or IC46_RS30315 or IC46_RS17865 or IC46_RS33205 or IC46_RS01060 or IC46_RS35945 or IC46_RS10140 or IC46_RS14270 or IC46_RS33120 or IC46_RS07815 or IC46_RS15995 or IC46_RS01370 or IC46_RS07125 or IC46_RS09000 or IC46_RS30100 or IC46_RS20380 or IC46_RS26930 or IC46_RS26955 or IC46_RS10060 or IC46_RS02580 or IC46_RS08730 or IC46_RS21560 or IC46_RS27165 or IC46_RS00755 or IC46_RS01850.
- ATP + CoA + Fatty acid (iso-C16:0) <-> AMP + fa6coa,Iso-C16:0 CoA Isohexadecanoyl-CoA + Diphosphate in the cytosol. fatty-acid--CoA ligase (ISO16) (EC 6.2.1.3), encoded by IC46_RS21560 or IC46_RS27165 or IC46_RS00755 or IC46_RS01850 or IC46_RS08730 or IC46_RS26930 or IC46_RS02580 or IC46_RS10060 or IC46_RS26955 or IC46_RS07125 or IC46_RS20380 or IC46_RS30100 or IC46_RS09000 or IC46_RS14270 or IC46_RS33120 or IC46_RS07815 or IC46_RS10140 or IC46_RS15995 or IC46_RS01370 or IC46_RS01060 or IC46_RS33205 or IC46_RS35945 or IC46_RS30315 or IC46_RS30260 or IC46_RS17865 or IC46_RS28885 or IC46_RS02010 or IC46_RS28310 or IC46_RS02090 or IC46_RS16015 or IC46_RS01910.
- ATP + CoA + Fatty acid (Iso-C17:0) <-> AMP + fa11coa, Iso-C17:0 CoA Isoheptadecanoyl-CoA + Diphosphate in the cytosol. fatty-acid--CoA ligase (ISO17) (EC 6.2.1.3), encoded by IC46_RS16015 or IC46_RS01910 or IC46_RS28885 or IC46_RS02090 or IC46_RS28310 or IC46_RS02010 or IC46_RS17865 or IC46_RS30315 or IC46_RS30260 or IC46_RS35945 or IC46_RS01060 or IC46_RS33205 or IC46_RS01370 or IC46_RS15995 or IC46_RS07815 or IC46_RS33120 or IC46_RS14270 or IC46_RS10140 or IC46_RS20380 or IC46_RS30100 or IC46_RS09000 or IC46_RS07125 or IC46_RS10060 or IC46_RS02580 or IC46_RS26955 or IC46_RS26930 or IC46_RS08730 or IC46_RS01850 or IC46_RS27165 or IC46_RS00755 or IC46_RS21560.
- Acetoacetyl-CoA + H+ + NADH <-> (S)-3-hydroxybutanoyl-CoA(4-) + NAD+ in the cytosol. 3-hydroxyacyl-CoA dehydrogenase (acetoacetyl-CoA) (EC 1.1.1.35), encoded by IC46_RS00245 and (IC46_RS16560 or IC46_RS02575 or IC46_RS27195 or IC46_RS26935 or IC46_RS27105 or IC46_RS00245 or IC46_RS31235 or IC46_RS27225 or IC46_RS00660).
- 3-Oxohexanoyl-CoA + H+ + NADH <-> (S)-3-Hydroxyhexanoyl-CoA + NAD+ in the cytosol. 3-hydroxyacyl-CoA dehydrogenase (3-oxohexanoyl-CoA) (EC 1.1.1.35), encoded by (IC46_RS26935 or IC46_RS27195 or IC46_RS02575 or IC46_RS16560 or IC46_RS00660 or IC46_RS27225 or IC46_RS31235 or IC46_RS00245 or IC46_RS27105) and IC46_RS00245.
- 3-Oxooctanoyl-CoA + H+ + NADH <-> (S)-3-Hydroxyoctanoyl-CoA + NAD+ in the cytosol. 3-hydroxyacyl-CoA dehydrogenase (3-oxooctanoyl-CoA) (EC 1.1.1.35), encoded by (IC46_RS00660 or IC46_RS27225 or IC46_RS31235 or IC46_RS00245 or IC46_RS27105 or IC46_RS26935 or IC46_RS27195 or IC46_RS02575 or IC46_RS16560) and IC46_RS00245.
- (S)-3-Hydroxyoctanoyl-CoA <-> H2O + trans-Oct-2-enoyl-CoA in the cytosol. 3-hydroxyacyl-CoA dehydratase (3-hydroxyoctanoyl-CoA) (EC 4.2.1.17), encoded by IC46_RS02575 or IC46_RS13230 or IC46_RS37260 or IC46_RS27195 or IC46_RS01480 or IC46_RS18540 or IC46_RS05600 or IC46_RS33250 or IC46_RS04625 or IC46_RS33260 or IC46_RS23940 or IC46_RS06235 or IC46_RS37245 or IC46_RS01220 or IC46_RS27160 or IC46_RS31235 or IC46_RS32855 or IC46_RS20400 or IC46_RS10365 or IC46_RS18390 or IC46_RS18360 or IC46_RS20385.
- H+ + NADH + trans-Oct-2-enoyl-CoA -> NAD+ + Octanoyl-CoA (n-C8:0CoA) in the cytosol. acyl-CoA dehydrogenase (octanoyl-CoA), reversed (EC 1.3.8.7, 1.3.8.8), encoded by IC46_RS01095 or IC46_RS01100.
- 3-Oxodecanoyl-CoA + H+ + NADH <-> (S)-3-Hydroxydecanoyl-CoA + NAD+ in the cytosol. 3-hydroxyacyl-CoA dehydrogenase (3-oxodecanoyl-CoA) (EC 1.1.1.35), encoded by (IC46_RS00245 or IC46_RS27105 or IC46_RS27225 or IC46_RS31235 or IC46_RS00660 or IC46_RS16560 or IC46_RS02575 or IC46_RS27195 or IC46_RS26935) and IC46_RS00245.
- (S)-3-Hydroxydecanoyl-CoA <-> trans-Dec-2-enoyl-CoA + H2O in the cytosol. 3-hydroxyacyl-CoA dehydratase (3-hydroxydecanoyl-CoA) (EC 4.2.1.17), encoded by IC46_RS13230 or IC46_RS02575 or IC46_RS01480 or IC46_RS27195 or IC46_RS18540 or IC46_RS37260 or IC46_RS05600 or IC46_RS04625 or IC46_RS33250 or IC46_RS33260 or IC46_RS27160 or IC46_RS01220 or IC46_RS37245 or IC46_RS06235 or IC46_RS23940 or IC46_RS18390 or IC46_RS10365 or IC46_RS20400 or IC46_RS31235 or IC46_RS32855 or IC46_RS20385 or IC46_RS18360.
- trans-Dec-2-enoyl-CoA + H+ + NADH -> Decanoyl-CoA (n-C10:0CoA) + NAD+ in the cytosol. acyl-CoA dehydrogenase (decanoyl-CoA), reversed (EC 1.3.8.7, 1.3.8.8), encoded by IC46_RS01095 or IC46_RS01100.
- 3-Oxododecanoyl-CoA + H+ + NADH <-> (S)-3-Hydroxydodecanoyl-CoA + NAD+ in the cytosol. 3-hydroxyacyl-CoA dehydrogenase (3-oxododecanoyl-CoA) (EC 1.1.1.35), encoded by (IC46_RS27105 or IC46_RS00245 or IC46_RS27225 or IC46_RS31235 or IC46_RS00660 or IC46_RS16560 or IC46_RS02575 or IC46_RS27195 or IC46_RS26935) and IC46_RS00245.
- (S)-3-Hydroxydodecanoyl-CoA <-> trans-Dodec-2-enoyl-CoA + H2O in the cytosol. 3-hydroxyacyl-CoA dehydratase (3-hydroxydodecanoyl-CoA) (EC 4.2.1.17), encoded by IC46_RS31235 or IC46_RS32855 or IC46_RS10365 or IC46_RS20400 or IC46_RS18390 or IC46_RS18360 or IC46_RS20385 or IC46_RS33260 or IC46_RS23940 or IC46_RS01220 or IC46_RS37245 or IC46_RS06235 or IC46_RS27160 or IC46_RS05600 or IC46_RS33250 or IC46_RS04625 or IC46_RS02575 or IC46_RS13230 or IC46_RS37260 or IC46_RS27195 or IC46_RS01480 or IC46_RS18540.
- trans-Dodec-2-enoyl-CoA + H+ + NADH -> Dodecanoyl-CoA (n-C12:0CoA) + NAD+ in the cytosol. acyl-CoA dehydrogenase (dodecanoyl-CoA), reversed (EC 1.3.8.7, 1.3.8.8), encoded by IC46_RS01100 or IC46_RS01095.
- 3-Oxotetradecanoyl-CoA + H+ + NADH <-> (S)-3-Hydroxytetradecanoyl-CoA + NAD+ in the cytosol. 3-hydroxyacyl-CoA dehydrogenase (3-oxotetradecanoyl-CoA) (EC 1.1.1.35), encoded by (IC46_RS00245 or IC46_RS27105 or IC46_RS31235 or IC46_RS27225 or IC46_RS00660 or IC46_RS16560 or IC46_RS02575 or IC46_RS27195 or IC46_RS26935) and IC46_RS00245.
- (S)-3-Hydroxytetradecanoyl-CoA <-> H2O + trans-Tetradec-2-enoyl-CoA in the cytosol. 3-hydroxyacyl-CoA dehydratase (3-hydroxytetradecanoyl-CoA) (EC 4.2.1.17), encoded by IC46_RS13230 or IC46_RS02575 or IC46_RS01480 or IC46_RS18540 or IC46_RS27195 or IC46_RS37260 or IC46_RS05600 or IC46_RS04625 or IC46_RS33250 or IC46_RS33260 or IC46_RS06235 or IC46_RS37245 or IC46_RS01220 or IC46_RS27160 or IC46_RS23940 or IC46_RS20400 or IC46_RS10365 or IC46_RS18390 or IC46_RS32855 or IC46_RS31235 or IC46_RS18360 or IC46_RS20385.
- H+ + NADH + trans-Tetradec-2-enoyl-CoA -> NAD+ + Tetradecanoyl-CoA (n-C14:0CoA) in the cytosol. acyl-CoA dehydrogenase (tetradecanoyl-CoA), reversed (EC 1.3.8.7, 1.3.8.8), encoded by IC46_RS01095 or IC46_RS01100.
- 3-oxopalmitoyl-CoA(4-) + H+ + NADH <-> (S)-3-Hydroxyhexadecanoyl-CoA + NAD+ in the cytosol. 3-hydroxyacyl-CoA dehydrogenase (3-oxohexadecanoyl-CoA) (EC 1.1.1.35), encoded by IC46_RS00245 and (IC46_RS00245 or IC46_RS27105 or IC46_RS31235 or IC46_RS27225 or IC46_RS00660 or IC46_RS16560 or IC46_RS02575 or IC46_RS27195 or IC46_RS26935).
- (S)-3-Hydroxyhexadecanoyl-CoA <-> H2O + trans-Hexadec-2-enoyl-CoA in the cytosol. 3-hydroxyacyl-CoA dehydratase (3-hydroxyhexadecanoyl-CoA) (EC 4.2.1.17), encoded by IC46_RS18360 or IC46_RS20385 or IC46_RS31235 or IC46_RS32855 or IC46_RS10365 or IC46_RS20400 or IC46_RS18390 or IC46_RS23940 or IC46_RS37245 or IC46_RS01220 or IC46_RS06235 or IC46_RS27160 or IC46_RS33260 or IC46_RS33250 or IC46_RS04625 or IC46_RS05600 or IC46_RS37260 or IC46_RS01480 or IC46_RS18540 or IC46_RS27195 or IC46_RS02575 or IC46_RS13230.
- H+ + trans-Hexadec-2-enoyl-CoA + NADH -> NAD+ + Palmitoyl-CoA (n-C16:0CoA) in the cytosol. acyl-CoA dehydrogenase (hexadecanoyl-CoA), irreversible (EC 1.3.8.7, 1.3.8.8), encoded by IC46_RS01095 or IC46_RS01100.
- (3S)-3-Hydroxyadipyl-CoA + NAD+ -> H+ + NADH + 3-Oxoadipyl-CoA in the cytosol. 3-hydroxyadipyl-CoA dehydrogenase (NADH) (EC 1.1.1.35), encoded by IC46_RS00245 and (IC46_RS16560 or IC46_RS02575 or IC46_RS27195 or IC46_RS26935 or IC46_RS27105 or IC46_RS00245 or IC46_RS31235 or IC46_RS27225 or IC46_RS00660).
- Acetyl-ACP + H+ + Malonyl-[acyl-carrier protein] -> acyl carrier protein + Acetoacetyl-ACP + CO2 in the cytosol. beta-ketoacyl-ACP synthase (EC 2.3.1.41), encoded by (IC46_RS24125 and (IC46_RS06915 or IC46_RS16335 or IC46_RS08060)) or IC46_RS21295.
- Acetoacetyl-ACP + H+ + NADPH <-> (3R)-3-Hydroxyacyl-[acyl-carrier protein] + NADP+ in the cytosol. 3-oxoacyl-[acyl-carrier-protein] reductase (n-C4:0) (EC 1.1.1.100), encoded by IC46_RS27120 or IC46_RS33115 or IC46_RS01730 or IC46_RS17320 or IC46_RS30350 or IC46_RS06175 or IC46_RS26230 or IC46_RS02095 or IC46_RS06925 or IC46_RS33145 or IC46_RS18205 or IC46_RS21570 or IC46_RS13635 or IC46_RS20060.
- (3R)-3-Hydroxyacyl-[acyl-carrier protein] -> But-2-enoyl-[acyl-carrier protein] + H2O in the cytosol. 3-hydroxyacyl-[acyl-carrier-protein] dehydratase (n-C4:0) (EC 4.2.1.59), no gene assigned.
- But-2-enoyl-[acyl-carrier protein] + H+ + NADH -> Butyryl-ACP (n-C4:0ACP) + NAD+ in the cytosol. enoyl-[acyl-carrier-protein] reductase (NADH) (n-C4:0) (EC 1.3.1.9), encoded by IC46_RS04870 or IC46_RS21290 or IC46_RS12250.
- Butyryl-ACP (n-C4:0ACP) + H+ + Malonyl-[acyl-carrier protein] -> 3-Oxohexanoyl-[acyl-carrier protein] + acyl carrier protein + CO2 in the cytosol. 3-oxoacyl-[acyl-carrier-protein] synthase (n-C6:0) (EC 2.3.1.41), encoded by ((IC46_RS06915 or IC46_RS16335 or IC46_RS08060) and IC46_RS24125) or IC46_RS21295.
- 3-Oxohexanoyl-[acyl-carrier protein] + H+ + NADPH <-> (R)-3-Hydroxyhexanoyl-[acyl-carrier protein] + NADP+ in the cytosol. 3-oxoacyl-[acyl-carrier-protein] reductase (n-C6:0) (EC 1.1.1.100), encoded by IC46_RS21570 or IC46_RS33145 or IC46_RS18205 or IC46_RS20060 or IC46_RS13635 or IC46_RS17320 or IC46_RS01730 or IC46_RS33115 or IC46_RS27120 or IC46_RS06925 or IC46_RS26230 or IC46_RS02095 or IC46_RS06175 or IC46_RS30350.
- (R)-3-Hydroxyhexanoyl-[acyl-carrier protein] -> H2O + trans-Hex-2-enoyl-[acyl-carrier protein] in the cytosol. 3-hydroxyacyl-[acyl-carrier-protein] dehydratase (n-C6:0) (EC 4.2.1.59), no gene assigned.
- H+ + NADH + trans-Hex-2-enoyl-[acyl-carrier protein] -> Hexanoyl-ACP (n-C6:0ACP) + NAD+ in the cytosol. enoyl-[acyl-carrier-protein] reductase (NADH) (n-C6:0) (EC 1.3.1.9), encoded by IC46_RS04870 or IC46_RS12250 or IC46_RS21290.
- H+ + Hexanoyl-ACP (n-C6:0ACP) + Malonyl-[acyl-carrier protein] -> 3-Oxooctanoyl-[acyl-carrier protein] + acyl carrier protein + CO2 in the cytosol. 3-oxoacyl-[acyl-carrier-protein] synthase (n-C8:0) (EC 2.3.1.41), encoded by ((IC46_RS06915 or IC46_RS16335 or IC46_RS08060) and IC46_RS24125) or IC46_RS21295.
- 3-Oxooctanoyl-[acyl-carrier protein] + H+ + NADPH <-> (R)-3-Hydroxyoctanoyl-[acyl-carrier protein] + NADP+ in the cytosol. 3-oxoacyl-[acyl-carrier-protein] reductase (n-C8:0) (EC 1.1.1.100), encoded by IC46_RS21570 or IC46_RS18205 or IC46_RS33145 or IC46_RS20060 or IC46_RS13635 or IC46_RS17320 or IC46_RS01730 or IC46_RS33115 or IC46_RS27120 or IC46_RS06925 or IC46_RS26230 or IC46_RS02095 or IC46_RS30350 or IC46_RS06175.
- (R)-3-Hydroxyoctanoyl-[acyl-carrier protein] -> H2O + trans-Oct-2-enoyl-[acyl-carrier protein] in the cytosol. 3-hydroxyacyl-[acyl-carrier-protein] dehydratase (n-C8:0) (EC 4.2.1.59), no gene assigned.
- H+ + NADH + trans-Oct-2-enoyl-[acyl-carrier protein] -> NAD+ + Octanoyl-ACP (n-C8:0ACP) in the cytosol. enoyl-[acyl-carrier-protein] reductase (NADH) (n-C8:0) (EC 1.3.1.9), encoded by IC46_RS04870 or IC46_RS21290 or IC46_RS12250.
- H+ + Malonyl-[acyl-carrier protein] + Octanoyl-ACP (n-C8:0ACP) -> 3-Oxodecanoyl-[acyl-carrier protein] + acyl carrier protein + CO2 in the cytosol. 3-oxoacyl-[acyl-carrier-protein] synthase (n-C10:0) (EC 2.3.1.41), encoded by ((IC46_RS06915 or IC46_RS16335 or IC46_RS08060) and IC46_RS24125) or IC46_RS21295.
- 3-Oxodecanoyl-[acyl-carrier protein] + H+ + NADPH <-> (R)-3-Hydroxydecanoyl-[acyl-carrier protein] + NADP+ in the cytosol. 3-oxoacyl-[acyl-carrier-protein] reductase (n-C10:0) (EC 1.1.1.100), encoded by IC46_RS27120 or IC46_RS33115 or IC46_RS01730 or IC46_RS17320 or IC46_RS30350 or IC46_RS06175 or IC46_RS26230 or IC46_RS02095 or IC46_RS06925 or IC46_RS18205 or IC46_RS33145 or IC46_RS21570 or IC46_RS13635 or IC46_RS20060.
- (R)-3-Hydroxydecanoyl-[acyl-carrier protein] -> H2O + trans-Dec-2-enoyl-[acyl-carrier protein] in the cytosol. 3-hydroxyacyl-[acyl-carrier-protein] dehydratase (n-C10:0) (EC 4.2.1.59), no gene assigned.
- H+ + NADH + trans-Dec-2-enoyl-[acyl-carrier protein] -> Decanoyl-ACP (n-C10:0ACP) + NAD+ in the cytosol. enoyl-[acyl-carrier-protein] reductase (NADH) (n-C10:0) (EC 1.3.1.9), encoded by IC46_RS04870 or IC46_RS12250 or IC46_RS21290.
- Decanoyl-ACP (n-C10:0ACP) + H+ + Malonyl-[acyl-carrier protein] -> 3-Oxododecanoyl-[acyl-carrier protein] + acyl carrier protein + CO2 in the cytosol. 3-oxoacyl-[acyl-carrier-protein] synthase (n-C12:0) (EC 2.3.1.41), encoded by ((IC46_RS08060 or IC46_RS06915 or IC46_RS16335) and IC46_RS24125) or IC46_RS21295.
- 3-Oxododecanoyl-[acyl-carrier protein] + H+ + NADPH <-> (R)-3-Hydroxydodecanoyl-[acyl-carrier protein] + NADP+ in the cytosol. 3-oxoacyl-[acyl-carrier-protein] reductase (n-C12:0) (EC 1.1.1.100), encoded by IC46_RS13635 or IC46_RS20060 or IC46_RS18205 or IC46_RS33145 or IC46_RS21570 or IC46_RS02095 or IC46_RS26230 or IC46_RS06175 or IC46_RS30350 or IC46_RS06925 or IC46_RS33115 or IC46_RS27120 or IC46_RS17320 or IC46_RS01730.
- (R)-3-Hydroxydodecanoyl-[acyl-carrier protein] -> H2O + trans-Dodec-2-enoyl-[acyl-carrier protein] in the cytosol. 3-hydroxyacyl-[acyl-carrier-protein] dehydratase (n-C12:0) (EC 4.2.1.59), no gene assigned.
- H+ + NADH + trans-Dodec-2-enoyl-[acyl-carrier protein] -> Dodecanoyl-ACP (n-C12:0ACP) + NAD+ in the cytosol. enoyl-[acyl-carrier-protein] reductase (NADH) (n-C12:0) (EC 1.3.1.9), encoded by IC46_RS21290 or IC46_RS12250 or IC46_RS04870.
- Dodecanoyl-ACP (n-C12:0ACP) + H+ + Malonyl-[acyl-carrier protein] -> 3-Oxotetradecanoyl-[acyl-carrier protein] + acyl carrier protein + CO2 in the cytosol. 3-oxoacyl-[acyl-carrier-protein] synthase (n-C14:0) (EC 2.3.1.41), encoded by (IC46_RS24125 and (IC46_RS06915 or IC46_RS16335 or IC46_RS08060)) or IC46_RS21295.
- 3-Oxotetradecanoyl-[acyl-carrier protein] + H+ + NADPH <-> (R)-3-Hydroxytetradecanoyl-[acyl-carrier protein] + NADP+ in the cytosol. 3-oxoacyl-[acyl-carrier-protein] reductase (n-C14:0) (EC 1.1.1.100), encoded by IC46_RS33145 or IC46_RS18205 or IC46_RS21570 or IC46_RS13635 or IC46_RS20060 or IC46_RS27120 or IC46_RS33115 or IC46_RS01730 or IC46_RS17320 or IC46_RS06175 or IC46_RS30350 or IC46_RS02095 or IC46_RS26230 or IC46_RS06925.
- (R)-3-Hydroxytetradecanoyl-[acyl-carrier protein] -> H2O + trans-Tetradec-2-enoyl-[acyl-carrier protein] in the cytosol. 3-hydroxyacyl-[acyl-carrier-protein] dehydratase (n-C14:0) (EC 4.2.1.59), no gene assigned.
- H+ + NADH + trans-Tetradec-2-enoyl-[acyl-carrier protein] -> Myristoyl-ACP (n-C14:0ACP) + NAD+ in the cytosol. enoyl-[acyl-carrier-protein] reductase (NADH) (n-C14:0) (EC 1.3.1.9), encoded by IC46_RS04870 or IC46_RS21290 or IC46_RS12250.
- H+ + Malonyl-[acyl-carrier protein] + Myristoyl-ACP (n-C14:0ACP) -> 3-Oxohexadecanoyl-[acyl-carrier protein] + acyl carrier protein + CO2 in the cytosol. 3-oxoacyl-[acyl-carrier-protein] synthase (n-C16:0) (EC 2.3.1.41), encoded by (IC46_RS24125 and (IC46_RS08060 or IC46_RS16335 or IC46_RS06915)) or IC46_RS21295.
- 3-Oxohexadecanoyl-[acyl-carrier protein] + H+ + NADPH <-> R-3-hydroxypalmitoyl-[acyl-carrier protein] + NADP+ in the cytosol. 3-oxoacyl-[acyl-carrier-protein] reductase (n-C16:0) (EC 1.1.1.100), encoded by IC46_RS27120 or IC46_RS33115 or IC46_RS01730 or IC46_RS17320 or IC46_RS30350 or IC46_RS06175 or IC46_RS02095 or IC46_RS26230 or IC46_RS06925 or IC46_RS33145 or IC46_RS18205 or IC46_RS21570 or IC46_RS13635 or IC46_RS20060.
- H+ + NADPH + trans-Tetradec-2-enoyl-[acyl-carrier protein] -> Myristoyl-ACP (n-C14:0ACP) + NADP+ in the cytosol. enoyl-[acyl-carrier-protein] reductase (NADPH) (n-C14:0) (EC 1.3.1.10), encoded by IC46_RS15625.
- H+ + NADPH + trans-Dodec-2-enoyl-[acyl-carrier protein] -> Dodecanoyl-ACP (n-C12:0ACP) + NADP+ in the cytosol. enoyl-[acyl-carrier-protein] reductase (NADPH) (n-C12:0) (EC 1.3.1.10), encoded by IC46_RS15625.
- H+ + NADPH + trans-Dec-2-enoyl-[acyl-carrier protein] -> Decanoyl-ACP (n-C10:0ACP) + NADP+ in the cytosol. enoyl-[acyl-carrier-protein] reductase (NADPH) (n-C10:0) (EC 1.3.1.10), encoded by IC46_RS15625.
- H+ + NADPH + trans-Oct-2-enoyl-[acyl-carrier protein] -> NADP+ + Octanoyl-ACP (n-C8:0ACP) in the cytosol. enoyl-[acyl-carrier-protein] reductase (NADPH) (n-C8:0) (EC 1.3.1.10), encoded by IC46_RS15625.
- H+ + NADPH + trans-Hex-2-enoyl-[acyl-carrier protein] -> Hexanoyl-ACP (n-C6:0ACP) + NADP+ in the cytosol. enoyl-[acyl-carrier-protein] reductase (NADPH) (n-C6:0) (EC 1.3.1.10), encoded by IC46_RS15625.
- But-2-enoyl-[acyl-carrier protein] + H+ + NADPH -> Butyryl-ACP (n-C4:0ACP) + NADP+ in the cytosol. enoyl-[acyl-carrier-protein] reductase (NADPH) (n-C4:0) (EC 1.3.1.10), encoded by IC46_RS15625.